Pathway: Nucleotide metabolism - Thermotoga maritima MSB8
KEGG pathway tmi01232
Organism: Thermotoga maritima MSB8 (Prokaryotes > Bacteria > Thermotogota > Thermotoga)
The steps and any description are KEGG's general ones. This genome's genes are matched to them by orthology.
Class: Pathway map

Guanine ribonucleotide biosynthesis, IMP => GDP,GTP (module M00050, partly present):
(1) IMP => Xanthosine 5'-phosphate. IMP + NAD+ + H2O <=> Xanthosine 5'-phosphate + NADH + H+ (R01130, EC 1.1.1.205). Catalysed by IMP dehydrogenase: THEMA_07605.
(2) Xanthosine 5'-phosphate => GMP. ATP + Xanthosine 5'-phosphate + Ammonia <=> AMP + Diphosphate + GMP (R01230, EC 6.3.5.2). Catalysed by GMP synthase (glutamine-hydrolysing): THEMA_05095. Alternatively: ATP + Xanthosine 5'-phosphate + L-Glutamine + H2O <=> AMP + Diphosphate + GMP + L-Glutamate (R01231, EC 6.3.5.2). Catalysed by GMP synthase (glutamine-hydrolysing): THEMA_05095.
(3) GMP <=> GDP. ATP + GMP <=> ADP + GDP (R00332, EC 2.7.4.8). Catalysed by guanylate kinase: THEMA_05795.
(4) GDP <=> GTP. Reaction R00330. No gene is listed for this step.

Adenine ribonucleotide biosynthesis, IMP => ADP,ATP (module M00049, partly present):
(1) IMP => N6-(1,2-Dicarboxyethyl)-AMP. GTP + IMP + L-Aspartate <=> GDP + Orthophosphate + N6-(1,2-Dicarboxyethyl)-AMP (R01135, EC 6.3.4.4). Catalysed by adenylosuccinate synthase: THEMA_08865.
(2) N6-(1,2-Dicarboxyethyl)-AMP => AMP. N6-(1,2-Dicarboxyethyl)-AMP <=> Fumarate + AMP (R01083, EC 4.3.2.2). Catalysed by adenylosuccinate lyase: THEMA_08870.
(3) AMP <=> ADP. ATP + AMP <=> 2 ADP (R00127, EC 2.7.4.3). Catalysed by adenylate kinase: THEMA_06905.
(4) ADP <=> ATP. Reaction R00331. No gene is listed for this step.

Pyrimidine ribonucleotide biosynthesis, UMP => UDP/UTP,CDP/CTP (module M00052, partly present):
(1) UMP <=> UDP. ATP + UMP <=> ADP + UDP (R00158, EC 2.7.4.22). Catalysed by uridylate kinase: pyrH (THEMA_06230).
(2) UDP <=> UTP. Reaction R00156. No gene is listed for this step.
(3) UTP => CTP. ATP + UTP + Ammonia <=> ADP + Orthophosphate + CTP (R00571, EC 6.3.4.2). Catalysed by CTP synthase: pyrG (THEMA_00635). Alternatively: ATP + UTP + L-Glutamine + H2O <=> ADP + Orthophosphate + CTP + L-Glutamate (R00573, EC 6.3.4.2). Catalysed by CTP synthase: pyrG.
(4) CTP <=> CDP. Reaction R00570. No gene is listed for this step.

Guanine ribonucleotide degradation, GMP => Urate (module M00959, partly present):
(1) GMP => Guanosine. GMP + H2O <=> Guanosine + Orthophosphate (R01227, EC 3.1.3.5). Catalysed by 5'/3'-nucleotidase: THEMA_05935; 5'-nucleotidase / UDP-sugar diphosphatase: THEMA_04780.
(2) Guanosine <=> Guanine. Guanosine + Orthophosphate <=> Guanine + alpha-D-Ribose 1-phosphate (R02147, EC 2.4.2.1). Catalysed by purine-nucleoside phosphorylase: THEMA_05550, THEMA_06270.
(3) Guanine => Xanthine. Reaction R01676. No gene is listed for this step.
(4) Xanthine => Urate. Reaction R02103 or R02107. No gene is listed for this step.

Further reactions:
* ADP => dADP. dADP + Thioredoxin disulfide + H2O <=> Thioredoxin + ADP (R02017, EC 1.17.4.1). Catalysed by ribonucleoside-diphosphate reductase alpha chain: THEMA_04215.
* GDP => dGDP. dGDP + Thioredoxin disulfide + H2O <=> GDP + Thioredoxin (R02019, EC 1.17.4.1). Catalysed by ribonucleoside-diphosphate reductase alpha chain: THEMA_04215.
* CDP => dCDP. dCDP + Thioredoxin disulfide + H2O <=> Thioredoxin + CDP (R02024, EC 1.17.4.1). Catalysed by ribonucleoside-diphosphate reductase alpha chain: THEMA_04215.
* UDP <=> dUDP. dUDP + Thioredoxin disulfide + H2O <=> Thioredoxin + UDP (R02018, EC 1.17.4.1). Catalysed by ribonucleoside-diphosphate reductase alpha chain: THEMA_04215.
* dUMP => dTMP. 5,10-Methylenetetrahydrofolate + dUMP + NADPH + H+ <=> Tetrahydrofolate + dTMP + NADP+ (R06613, EC 2.1.1.148). Catalysed by thymidylate synthase (FAD): THEMA_02480.
* dTMP => dTDP. ATP + dTMP <=> ADP + dTDP (R02094, EC 2.7.4.9). Catalysed by dTMP kinase: THEMA_08850.
* IMP => Inosine. IMP + H2O <=> Inosine + Orthophosphate (R01126, EC 3.1.3.5). Catalysed by 5'/3'-nucleotidase: THEMA_05935; 5'-nucleotidase / UDP-sugar diphosphatase: THEMA_04780.
* AMP => Adenosine. AMP + H2O <=> Adenosine + Orthophosphate (R00183, EC 3.1.3.5). Catalysed by 5'/3'-nucleotidase: THEMA_05935; 5'-nucleotidase / UDP-sugar diphosphatase: THEMA_04780.
* Inosine <=> Hypoxanthine. Inosine + Orthophosphate <=> Hypoxanthine + alpha-D-Ribose 1-phosphate (R01863, EC 2.4.2.1). Catalysed by purine-nucleoside phosphorylase: THEMA_05550, THEMA_06270.
* Adenine <=> AMP. AMP + Diphosphate <=> Adenine + 5-Phospho-alpha-D-ribose 1-diphosphate (R00190, EC 2.4.2.7). Catalysed by adenine phosphoribosyltransferase: THEMA_07405.
* Hypoxanthine => IMP. IMP + Diphosphate <=> Hypoxanthine + 5-Phospho-alpha-D-ribose 1-diphosphate (R01132, EC 2.4.2.8). Catalysed by hypoxanthine phosphoribosyltransferase: THEMA_03695.
* dGMP => Deoxyguanosine. dGMP + H2O <=> Deoxyguanosine + Orthophosphate (R01968, EC 3.1.3.5). Catalysed by 5'/3'-nucleotidase: THEMA_05935; 5'-nucleotidase / UDP-sugar diphosphatase: THEMA_04780.
* Deoxyguanosine <=> Guanine. Deoxyguanosine + Orthophosphate <=> Guanine + 2-Deoxy-D-ribose 1-phosphate (R01969, EC 2.4.2.1). Catalysed by purine-nucleoside phosphorylase: THEMA_05550, THEMA_06270.
* Guanine => GMP. GMP + Diphosphate <=> Guanine + 5-Phospho-alpha-D-ribose 1-diphosphate (R01229, EC 2.4.2.8). Catalysed by hypoxanthine phosphoribosyltransferase: THEMA_03695.
* dGMP <=> dGDP. ATP + dGMP <=> ADP + dGDP (R02090, EC 2.7.4.8). Catalysed by guanylate kinase: THEMA_05795.
* Uracil => UMP. UMP + Diphosphate <=> Uracil + 5-Phospho-alpha-D-ribose 1-diphosphate (R00966, EC 2.4.2.9). Catalysed by uracil phosphoribosyltransferase: upp (THEMA_01055).
* UMP => Uridine. UMP + H2O <=> Uridine + Orthophosphate (R00963, EC 3.1.3.5). Catalysed by 5'/3'-nucleotidase: THEMA_05935; 5'-nucleotidase / UDP-sugar diphosphatase: THEMA_04780.
* Uridine => UMP. ATP + Uridine <=> ADP + UMP (R00964, EC 2.7.1.48). Catalysed by uridine kinase: THEMA_00900.
* Uridine => UMP. GTP + Uridine <=> GDP + UMP (R00968, EC 2.7.1.48). Catalysed by uridine kinase: THEMA_00900.
* Uridine <=> Uracil. Uridine + Orthophosphate <=> Uracil + alpha-D-Ribose 1-phosphate (R01876, EC 2.4.2.2). Catalysed by pyrimidine-nucleoside phosphorylase: THEMA_05980.
* CMP => Cytidine. CMP + H2O <=> Cytidine + Orthophosphate (R00511, EC 3.1.3.5). Catalysed by 5'/3'-nucleotidase: THEMA_05935; 5'-nucleotidase / UDP-sugar diphosphatase: THEMA_04780.
* Cytidine => CMP. ATP + Cytidine <=> ADP + CMP (R00513, EC 2.7.1.48). Catalysed by uridine kinase: THEMA_00900.
* CMP <=> CDP. ATP + CMP <=> ADP + CDP (R00512, EC 2.7.4.25). Catalysed by CMP/dCMP kinase: THEMA_07100.
* Cytidine => CMP. GTP + Cytidine <=> GDP + CMP (R00517, EC 2.7.1.48). Catalysed by uridine kinase: THEMA_00900.
* Cytidine => Uridine. Cytidine + H2O <=> Uridine + Ammonia (R01878, EC 3.5.4.5). Catalysed by cytidine deaminase: THEMA_00410.
* Cytidine <=> Cytosine. Cytidine + Orthophosphate <=> Cytosine + alpha-D-Ribose 1-phosphate (R02296, EC 2.4.2.2). Catalysed by pyrimidine-nucleoside phosphorylase: THEMA_05980.
* dCMP => dUMP. dCMP + H2O <=> dUMP + Ammonia (R01663, EC 3.5.4.12). Catalysed by dCMP deaminase: THEMA_02705.
* dUMP => dUDP. ATP + dUMP <=> ADP + dUDP (R02098, EC 2.7.4.9). Catalysed by dTMP kinase: THEMA_08850.
* dUMP => Deoxyuridine. dUMP + H2O <=> Deoxyuridine + Orthophosphate (R02102, EC 3.1.3.5). Catalysed by 5'/3'-nucleotidase: THEMA_05935; 5'-nucleotidase / UDP-sugar diphosphatase: THEMA_04780.
* Deoxyuridine => dUMP. ATP + Deoxyuridine <=> ADP + dUMP (R02099, EC 2.7.1.21). Catalysed by thymidine kinase: THEMA_02720.
* dCMP => Deoxycytidine. dCMP + H2O <=> Deoxycytidine + Orthophosphate (R01664, EC 3.1.3.5). Catalysed by 5'/3'-nucleotidase: THEMA_05935; 5'-nucleotidase / UDP-sugar diphosphatase: THEMA_04780.
* dCMP <=> dCDP. ATP + dCMP <=> ADP + dCDP (R01665, EC 2.7.4.25). Catalysed by CMP/dCMP kinase: THEMA_07100.
* Deoxycytidine => Deoxyuridine. Deoxycytidine + H2O <=> Deoxyuridine + Ammonia (R02485, EC 3.5.4.5). Catalysed by cytidine deaminase: THEMA_00410.
* dTMP => Thymidine. dTMP + H2O <=> Thymidine + Orthophosphate (R01569, EC 3.1.3.5). Catalysed by 5'/3'-nucleotidase: THEMA_05935; 5'-nucleotidase / UDP-sugar diphosphatase: THEMA_04780.
* Thymidine => dTMP. ATP + Thymidine <=> ADP + dTMP (R01567, EC 2.7.1.21). Catalysed by thymidine kinase: THEMA_02720.
* Thymidine <=> Thymine. Thymidine + Orthophosphate <=> Thymine + 2-Deoxy-D-ribose 1-phosphate (R01570, EC 2.4.2.2). Catalysed by pyrimidine-nucleoside phosphorylase: THEMA_05980.
* dTTP => dTMP. dTTP + H2O <=> dTMP + Diphosphate (R11323, EC 3.6.1.9, 3.6.1.-). Catalysed by nucleoside triphosphate diphosphatase: mazG (THEMA_00070); nucleoside triphosphate pyrophosphatase: THEMA_06500.
* Adenosine <=> Adenine. Adenosine + Orthophosphate <=> Adenine + alpha-D-Ribose 1-phosphate (R01561, EC 2.4.2.1). Catalysed by purine-nucleoside phosphorylase: THEMA_05550, THEMA_06270.
* Xanthine => Xanthosine 5'-phosphate. Xanthosine 5'-phosphate + Diphosphate <=> Xanthine + 5-Phospho-alpha-D-ribose 1-diphosphate (R02142, EC 2.4.2.8). Catalysed by hypoxanthine phosphoribosyltransferase: THEMA_03695.
* Xanthosine 5'-phosphate => Xanthosine. Xanthosine 5'-phosphate + H2O <=> Xanthosine + Orthophosphate (R02719, EC 3.1.3.5). Catalysed by 5'/3'-nucleotidase: THEMA_05935; 5'-nucleotidase / UDP-sugar diphosphatase: THEMA_04780.
* Xanthosine <=> Xanthine. Xanthosine + Orthophosphate <=> Xanthine + alpha-D-Ribose 1-phosphate (R02297, EC 2.4.2.1). Catalysed by purine-nucleoside phosphorylase: THEMA_05550, THEMA_06270.
* ATP => ADP. ATP + H2O <=> ADP + Orthophosphate (R00086, EC 3.6.1.15). Catalysed by nucleoside-triphosphatase: THEMA_04620.
* ATP => AMP. ATP + H2O <=> AMP + Diphosphate (R00087, EC 3.6.1.9). Catalysed by nucleoside triphosphate diphosphatase: mazG.
* ATP => dATP. ATP + Formate <=> dATP + CO2 + H2O (R11634, EC 1.1.98.6). Catalysed by ribonucleoside-triphosphate reductase (formate): THEMA_02795.
* GTP => GMP. GTP + H2O <=> GMP + Diphosphate (R00426, EC 3.6.1.9). Catalysed by nucleoside triphosphate diphosphatase: mazG.
* GTP => dGTP. GTP + Formate <=> dGTP + CO2 + H2O (R11633, EC 1.1.98.6). Catalysed by ribonucleoside-triphosphate reductase (formate): THEMA_02795.
* UTP => UMP. UTP + H2O <=> UMP + Diphosphate (R00662, EC 3.6.1.9, 3.6.1.-). Catalysed by nucleoside triphosphate diphosphatase: mazG; nucleoside triphosphate pyrophosphatase: THEMA_06500.
* UTP => dUTP. UTP + Formate <=> dUTP + CO2 + H2O (R11635, EC 1.1.98.6). Catalysed by ribonucleoside-triphosphate reductase (formate): THEMA_02795.
* CTP => CMP. CTP + H2O <=> CMP + Diphosphate (R00515, EC 3.6.1.9, 3.6.1.-). Catalysed by nucleoside triphosphate diphosphatase: mazG; nucleoside triphosphate pyrophosphatase: THEMA_06500.
* CTP => dCTP. CTP + Formate <=> dCTP + CO2 + H2O (R11636, EC 1.1.98.6). Catalysed by ribonucleoside-triphosphate reductase (formate): THEMA_02795.
* XTP => Xanthosine 5'-phosphate. XTP + H2O <=> Xanthosine 5'-phosphate + Diphosphate (R02720, EC 3.6.1.66). Catalysed by XTP/dITP diphosphohydrolase: THEMA_04005.
* dITP => 2'-Deoxyinosine 5'-phosphate. dITP + H2O <=> 2'-Deoxyinosine 5'-phosphate + Diphosphate (R03531, EC 3.6.1.66). Catalysed by XTP/dITP diphosphohydrolase: THEMA_04005.
* 2'-Deoxyinosine 5'-phosphate => Deoxyinosine. 2'-Deoxyinosine 5'-phosphate + H2O <=> Deoxyinosine + Orthophosphate (R12958, EC 3.1.3.5). Catalysed by 5'/3'-nucleotidase: THEMA_05935; 5'-nucleotidase / UDP-sugar diphosphatase: THEMA_04780.
* Deoxyinosine <=> Hypoxanthine. Deoxyinosine + Orthophosphate <=> Hypoxanthine + 2-Deoxy-D-ribose 1-phosphate (R02748, EC 2.4.2.1). Catalysed by purine-nucleoside phosphorylase: THEMA_05550, THEMA_06270.
* dAMP <=> dADP. ATP + dAMP <=> ADP + dADP (R01547, EC 2.7.4.3). Catalysed by adenylate kinase: THEMA_06905.
* dAMP => Deoxyadenosine. dAMP + H2O <=> Deoxyadenosine + Orthophosphate (R02088, EC 3.1.3.5). Catalysed by 5'/3'-nucleotidase: THEMA_05935; 5'-nucleotidase / UDP-sugar diphosphatase: THEMA_04780.
* Deoxyadenosine <=> Adenine. Deoxyadenosine + Orthophosphate <=> Adenine + 2-Deoxy-D-ribose 1-phosphate (R02557, EC 2.4.2.1). Catalysed by purine-nucleoside phosphorylase: THEMA_05550, THEMA_06270.
